Glycerophospholipid metabolism in Staphylococcus aureus M0622 (part 1 of 2)
Subsystem of AGORA2 Staphylococcus aureus M0622, a genome-scale metabolic model of Staphylococcus aureus M0622, version 2.01. It holds 160 reactions and 22 genes.

- 14-methyl-hexa-decanoyl-ACP + CoA <=> acyl carrier protein + fa12coa,Anteiso-C17:0 CoA Anteisoheptadecanoyl-CoA in the cytosol. 14-methyl-hexa-decanoyl-ACP[acyl-carrier-protein] transferase (EC 2.3.1.180), encoded by U33_RS09620.
- 2-methylbutanoyl-CoA(4-) + acyl carrier protein <=> 2-methylbutanoyl-ACP,2-methylbutyryl-ACP + CoA in the cytosol. 2-methylbutanoyl-CoA[acyl-carrier-protein] transferase (EC 2.3.1.180), encoded by U33_RS09620.
- 12-methyl-tetra-decanoyl-ACP + CoA <=> acyl carrier protein + fa4coa,Anteiso-C15:0 CoA Anteisopentadecanoyl-CoA in the cytosol. 12-methyl-tetra-decanoyl-ACP[acyl-carrier-protein] transferase (EC 2.3.1.180), encoded by U33_RS09620.
- acyl carrier protein + isobutyryl-CoA(4-) <=> 2-methylpropionyl-ACP,isobutyryl-ACP + CoA in the cytosol. 2-methylpropionyl-CoA[acyl-carrier-protein] transferase (EC 2.3.1.180), encoded by U33_RS09620.
- 14-methyl-pentadecanoyl-ACP + CoA <=> acyl carrier protein + fa6coa,Iso-C16:0 CoA Isohexadecanoyl-CoA in the cytosol. 14-methyl-pentadecanoyl-ACP[acyl-carrier-protein] transferase (EC 2.3.1.180), encoded by U33_RS09620.
- 15-methyl-hexa-decanoyl-ACP + CoA <=> acyl carrier protein + fa11coa, Iso-C17:0 CoA Isoheptadecanoyl-CoA in the cytosol. 15-methyl-hexa-decanoyl-ACP[acyl-carrier-protein] transferase (EC 2.3.1.180), encoded by U33_RS09620.
- 13-methyl-tetra-decanoyl-ACP + CoA <=> acyl carrier protein + fa3coa,Iso-C15:0 CoA Isopentadecanoyl-CoA in the cytosol. 13-methyl-tetra-decanoyl-ACP[acyl-carrier-protein] transferase (EC 2.3.1.180), encoded by U33_RS09620.
- 12-methyl-tridecanoyl-ACP + CoA <=> acyl carrier protein + fa1coa,Iso-C14:0 CoA Isotetradecanoyl-CoA in the cytosol. 12-methyl-tridecanoyl-ACP[acyl-carrier-protein] transferase (EC 2.3.1.180), encoded by U33_RS09620.
- acyl carrier protein + Isovaleryl-CoA <=> 3-methylbutanoyl-ACP,isovaleryl-ACP + CoA in the cytosol. 3-methylbutanoyl-CoA[acyl-carrier-protein] transferase (EC 2.3.1.180), encoded by U33_RS09620.
- CoA + Palmitoyl-ACP (n-C16:0ACP) <=> acyl carrier protein + Palmitoyl-CoA (n-C16:0CoA) in the cytosol. hexadecanoyl-ACP[acyl-carrier-protein] transferase (EC 2.3.1.180), encoded by U33_RS09620.
- CoA + Octadecanoyl-ACP (n-C18:0ACP) <=> acyl carrier protein + Stearoyl-CoA (n-C18:0CoA) in the cytosol. stearyl-ACP[acyl-carrier-protein] transferase (EC 2.3.1.180), encoded by U33_RS09620.
- CoA + Myristoyl-ACP (n-C14:0ACP) <=> acyl carrier protein + Tetradecanoyl-CoA (n-C14:0CoA) in the cytosol. tetradecanoyl-ACP[acyl-carrier-protein] transferase (EC 2.3.1.180), encoded by U33_RS09620.
- 1-tetradecanoyl-sn-glycerol 3-phosphate + Tetradecanoyl-CoA (n-C14:0CoA) => CoA + 1,2-ditetradecanoyl-sn-glycerol 3-phosphate in the cytosol. myristoyl-1-acylglycerol-3-phosphate O-acyltransferase (EC 2.3.1.51), encoded by U33_RS12050.
- CTP + H+ + 1,2-ditetradecanoyl-sn-glycerol 3-phosphate => CDP-1,2-ditetradecanoylglycerol + Diphosphate in the cytosol. CDP-diacylglycerol synthetase (n-C14:0) (EC 2.7.7.41), encoded by U33_RS09780.
- CDP-1,2-ditetradecanoylglycerol + Glycerol 3-phosphate => CMP + H+ + Phosphatidylglycerophosphate (ditetradecanoyl, n-C14:0) in the cytosol. Phosphatidylglycerol synthase (n-C14:0) (EC 2.7.8.5), encoded by U33_RS09890.
- 1-octadecanoyl-sn-glycerol 3-phosphate + Stearoyl-CoA (n-C18:0CoA) => CoA + 1,2-dioctadecanoyl-sn-glycerol 3-phosphate in the cytosol. stearoyl-1-acylglycerol-3-phosphate O-acyltransferase (EC 2.3.1.51), encoded by U33_RS12050.
- CTP + H+ + 1,2-dioctadecanoyl-sn-glycerol 3-phosphate => CDP-1,2-dioctadecanoylglycerol + Diphosphate in the cytosol. CDP-diacylglycerol synthetase (n-C18:0) (EC 2.7.7.41), encoded by U33_RS09780.
- CDP-1,2-dioctadecanoylglycerol + Glycerol 3-phosphate => CMP + H+ + Phosphatidylglycerophosphate (dioctadecanoyl, n-C18:0) in the cytosol. Phosphatidylglycerol synthase (n-C18:0) (EC 2.7.8.5), encoded by U33_RS09890.
- H2O + Phosphatidylglycerophosphate (dioctadecanoyl, n-C18:0) => Phosphatidylglycerol (dioctadecanoyl, n-C18:0) + phosphate in the cytosol. phosphatidylglycerol phosphate phosphatase (n-C18:0) (EC 3.1.3.27), no gene assigned.
- 2 Phosphatidylglycerol (dioctadecanoyl, n-C18:0) <=> cardiolipin (tetraoctadecanoyl, n-C18:0) + Glycerol in the cytosol. stearoyl-cardiolipin synthase (EC 2.7.8.-), encoded by U33_RS10070 or U33_RS14200.
- 2 Phosphatidylglycerol (ditetradecanoyl, n-C14:0) <=> cardiolipin (tetratetradecanoyl, n-C14:0) + Glycerol in the cytosol. myristoyl-cardiolipin synthase (EC 2.7.8.-), encoded by U33_RS10070 or U33_RS14200.
- 2 Phosphatidylglycerol (dihexadecanoyl, n-C16:0) <=> cardiolipin (tetrahexadecanoyl, n-C16:0) + Glycerol in the cytosol. palmitoyl-cardiolipin synthase (EC 2.7.8.-), encoded by U33_RS14200 or U33_RS10070.
- 2 Phosphatidylglycerol (12-methyl-tetradecanoyl, anteiso-C15) <=> cardiolipin (12-methyl-tetradecanoyl, anteiso-C15) + Glycerol in the cytosol. anteisopentadecanoyl-cardiolipin synthase (EC 2.7.8.-), encoded by U33_RS10070 or U33_RS14200.
- 2 Phosphatidylglycerol (14-methyl-hexadecanoyl, anteiso-C17) <=> cardiolipin (14-methyl-hexadecanoyl, anteiso-C17) + Glycerol in the cytosol. anteisoheptadecanoyl-cardiolipin synthase (EC 2.7.8.-), encoded by U33_RS14200 or U33_RS10070.
- 2 Phosphatidylglycerol (12-methyltridecanoyl, iso-C14) <=> cardiolipin (12-methyl-tridecanoyl, iso-C14) + Glycerol in the cytosol. isotetradecanoyl-cardiolipin synthase (EC 2.7.8.-), encoded by U33_RS10070 or U33_RS14200.
- 2 Phosphatidylglycerol (13-methyltetradecanoyl, iso-C15) <=> cardiolipin (13-methyl-tetradecanoyl, iso-C15) + Glycerol in the cytosol. isopentadecanoyl-cardiolipin synthase (EC 2.7.8.-), encoded by U33_RS10070 or U33_RS14200.
- 2 Phosphatidylglycerol (14-methylpentadecanoyl, iso-C16) <=> cardiolipin (14-methyl-pentadecanoyl, iso-C16) + Glycerol in the cytosol. isohexadecanoyl-cardiolipin synthase (EC 2.7.8.-), encoded by U33_RS10070 or U33_RS14200.
- 2 Phosphatidylglycerol (15-methyl-hexadecanoyl, iso-C17) <=> cardiolipin (15-methyl-hexadecanoyl, iso-C17) + Glycerol in the cytosol. isoheptadecanoyl-cardiolipin synthase (EC 2.7.8.-), encoded by U33_RS14200 or U33_RS10070.
- ATP + Glycerol => ADP + Glycerol 3-phosphate + H+ in the cytosol. Glycerol Kinase (EC 2.7.1.30), encoded by U33_RS09970.
- Dodecanoyl-ACP (n-C12:0ACP) + Glycerol 3-phosphate => 1-acyl-sn-glycerol 3-phosphate(2-) + acyl carrier protein in the cytosol. glycerol-3-phosphate acyltransferase (C12:0) (EC 2.3.1.15), encoded by U33_RS10240 and U33_RS09615.
- 1-acyl-sn-glycerol 3-phosphate(2-) + Dodecanoyl-ACP (n-C12:0ACP) => acyl carrier protein + 1,2-didodecanoyl-sn-glycerol 3-phosphate in the cytosol. 1-tetradecanoyl-sn-glycerol 3-phosphate O-acyltransferase (n-C12:0) (EC 2.3.1.51), encoded by U33_RS12050.
- CTP + H+ + 1,2-didodecanoyl-sn-glycerol 3-phosphate => CDP-1,2-didodecanoylglycerol + Diphosphate in the cytosol. CDP-diacylglycerol synthetase (n-C12:0) (EC 2.7.7.41), encoded by U33_RS09780.
- CDP-1,2-didodecanoylglycerol + Glycerol 3-phosphate => CMP + H+ + Phosphatidylglycerophosphate (didodecanoyl, n-C12:0) in the cytosol. Phosphatidylglycerol synthase (n-C12:0) (EC 2.7.8.5), encoded by U33_RS09890.
- 1-acyl-sn-glycerol 3-phosphate(2-) + H2O => laurate + Glycerol 3-phosphate + H+ in the cytosol. Lysophospholipase L1 (2-acylglycerophosphotidate, n-C12:0) (EC 3.1.1.5), encoded by U33_RS09980 or U33_RS12230.
- Glycerol 3-phosphate + Myristoyl-ACP (n-C14:0ACP) => 1-tetradecanoyl-sn-glycerol 3-phosphate + acyl carrier protein in the cytosol. glycerol-3-phosphate acyltransferase (C14:0) (EC 2.3.1.15), encoded by U33_RS09615 and U33_RS10240.
- 1-tetradecanoyl-sn-glycerol 3-phosphate + Myristoyl-ACP (n-C14:0ACP) => acyl carrier protein + 1,2-ditetradecanoyl-sn-glycerol 3-phosphate in the cytosol. 1-tetradecanoyl-sn-glycerol 3-phosphate O-acyltransferase (n-C14:0) (EC 2.3.1.51), encoded by U33_RS12050.
- 1-tetradecanoyl-sn-glycerol 3-phosphate + H2O => Glycerol 3-phosphate + H+ + tetradecanoate (n-C14:0) in the cytosol. Lysophospholipase L1 (2-acylglycerophosphotidate, n-C14:0) (EC 3.1.1.5), encoded by U33_RS09980 or U33_RS12230.
- Glycerol 3-phosphate + cis-tetradec-7-enoyl-[acyl-carrier protein] (n-C14:1) => 1-tetradec-7-enoyl-sn-glycerol 3-phosphate + acyl carrier protein in the cytosol. glycerol-3-phosphate acyltransferase (C14:1) (EC 2.3.1.15), encoded by U33_RS09615 and U33_RS10240.
- 1-tetradec-7-enoyl-sn-glycerol 3-phosphate + cis-tetradec-7-enoyl-[acyl-carrier protein] (n-C14:1) => acyl carrier protein + 1,2-ditetradec-7-enoyl-sn-glycerol 3-phosphate in the cytosol. 1-tetradec-7-enoyl-sn-glycerol 3-phosphate O-acyltransferase (n-C14:1) (EC 2.3.1.51), encoded by U33_RS12050.
- CTP + H+ + 1,2-ditetradec-7-enoyl-sn-glycerol 3-phosphate => CDP-1,2-ditetradec-7-enoylglycerol + Diphosphate in the cytosol. CDP-diacylglycerol synthetase (n-C14:1) (EC 2.7.7.41), encoded by U33_RS09780.
- CDP-1,2-ditetradec-7-enoylglycerol + Glycerol 3-phosphate => CMP + H+ + Phosphatidylglycerophosphate (ditetradec-7-enoyl, n-C14:1) in the cytosol. Phosphatidylglycerol synthase (n-C14:1) (EC 2.7.8.5), encoded by U33_RS09890.
- 1-tetradec-7-enoyl-sn-glycerol 3-phosphate + H2O => Glycerol 3-phosphate + H+ + tetradecenoate (n-C14:1) in the cytosol. Lysophospholipase L1 (2-acylglycerophosphotidate, n-C14:1) (EC 3.1.1.5), encoded by U33_RS09980 or U33_RS12230.
- Glycerol 3-phosphate + Palmitoyl-ACP (n-C16:0ACP) => 1-hexadecanoyl-sn-glycerol 3-phosphate + acyl carrier protein in the cytosol. glycerol-3-phosphate acyltransferase (C16:0) (EC 2.3.1.15), encoded by U33_RS09615 and U33_RS10240.
- 1-hexadecanoyl-sn-glycerol 3-phosphate + Palmitoyl-CoA (n-C16:0CoA) => CoA + 1,2-dihexadecanoyl-sn-glycerol 3-phosphate in the cytosol. palmitoyl-1-acylglycerol-3-phosphate O-acyltransferase (EC 2.3.1.51), encoded by U33_RS12050.
- CTP + H+ + 1,2-dihexadecanoyl-sn-glycerol 3-phosphate => CDP-1,2-dihexadecanoylglycerol + Diphosphate in the cytosol. CDP-diacylglycerol synthetase (n-C16:0) (EC 2.7.7.41), encoded by U33_RS09780.
- CDP-1,2-dihexadecanoylglycerol + Glycerol 3-phosphate => CMP + H+ + Phosphatidylglycerophosphate (dihexadecanoyl, n-C16:0) in the cytosol. Phosphatidylglycerol synthase (n-C16:0) (EC 2.7.8.5), encoded by U33_RS09890.
- 1-hexadecanoyl-sn-glycerol 3-phosphate + Palmitoyl-ACP (n-C16:0ACP) => acyl carrier protein + 1,2-dihexadecanoyl-sn-glycerol 3-phosphate in the cytosol. 1-hexadecanoyl-sn-glycerol 3-phosphate O-acyltransferase (n-C16:0) (EC 2.3.1.51), encoded by U33_RS12050.
- 1-hexadecanoyl-sn-glycerol 3-phosphate + H2O => Glycerol 3-phosphate + H+ + Hexadecanoate (n-C16:0) in the cytosol. Lysophospholipase L1 (2-acylglycerophosphotidate, n-C16:0) (EC 3.1.1.5), encoded by U33_RS09980 or U33_RS12230.
- Glycerol 3-phosphate + cis-hexadec-9-enoyl-[acyl-carrier protein] (n-C16:1) => 1-hexadec-9-enoyl-sn-glycerol 3-phosphate + acyl carrier protein in the cytosol. glycerol-3-phosphate acyltransferase (C16:1) (EC 2.3.1.15), encoded by U33_RS10240 and U33_RS09615.
- 1-hexadec-9-enoyl-sn-glycerol 3-phosphate + cis-hexadec-9-enoyl-[acyl-carrier protein] (n-C16:1) => acyl carrier protein + 1,2-dihexadec-9-enoyl-sn-glycerol 3-phosphate in the cytosol. 1-hexadec-7-enoyl-sn-glycerol 3-phosphate O-acyltransferase (n-C16:1) (EC 2.3.1.51), encoded by U33_RS12050.
- CTP + H+ + 1,2-dihexadec-9-enoyl-sn-glycerol 3-phosphate => CDP-1,2-dihexadec-9-enoylglycerol + Diphosphate in the cytosol. CDP-diacylglycerol synthetase (n-C16:1) (EC 2.7.7.41), encoded by U33_RS09780.
- CDP-1,2-dihexadec-9-enoylglycerol + Glycerol 3-phosphate => CMP + H+ + Phosphatidylglycerophosphate (dihexadec-9-enoyl, n-C16:1) in the cytosol. Phosphatidylglycerol synthase (n-C16:1) (EC 2.7.8.5), encoded by U33_RS09890.
- 1-hexadec-9-enoyl-sn-glycerol 3-phosphate + H2O => Glycerol 3-phosphate + H+ + Hexadecenoate (n-C16:1) in the cytosol. Lysophospholipase L1 (2-acylglycerophosphotidate, n-C16:1) (EC 3.1.1.5), encoded by U33_RS12230 or U33_RS09980.
- Glycerol 3-phosphate + Octadecanoyl-ACP (n-C18:0ACP) => 1-octadecanoyl-sn-glycerol 3-phosphate + acyl carrier protein in the cytosol. glycerol-3-phosphate acyltransferase (C18:0) (EC 2.3.1.15), encoded by U33_RS10240 and U33_RS09615.
- 1-octadecanoyl-sn-glycerol 3-phosphate + Octadecanoyl-ACP (n-C18:0ACP) => acyl carrier protein + 1,2-dioctadecanoyl-sn-glycerol 3-phosphate in the cytosol. 1-octadecanoyl-sn-glycerol 3-phosphate O-acyltransferase (n-C18:0) (EC 2.3.1.51), encoded by U33_RS12050.
- H2O + 1,2-dioctadecanoyl-sn-glycerol 3-phosphate => 1,2-Diacyl-sn-glycerol (dioctadecanoyl, n-C18:0) + phosphate in the cytosol. Phosphatidate phosphatase (n-C18:0) (EC 3.1.3.4), no gene assigned.
- 1,2-Diacyl-sn-glycerol (dioctadecanoyl, n-C18:0) + ATP => ADP + H+ + 1,2-dioctadecanoyl-sn-glycerol 3-phosphate in the cytosol. diacylglycerol kinase (n-C18:0) (EC 2.7.1.107), encoded by U33_RS11290.
- 1-octadecanoyl-sn-glycerol 3-phosphate + H2O => Glycerol 3-phosphate + H+ + octadecanoate (n-C18:0) in the cytosol. Lysophospholipase L1 (2-acylglycerophosphotidate, n-C18:0) (EC 3.1.1.5), encoded by U33_RS09980 or U33_RS12230.
- Glycerol 3-phosphate + cis-octadec-11-enoyl-[acyl-carrier protein] (n-C18:1) => 1-octadec-11-enoyl-sn-glycerol 3-phosphate + acyl carrier protein in the cytosol. glycerol-3-phosphate acyltransferase (C18:1) (EC 2.3.1.15), encoded by U33_RS09615 and U33_RS10240.
- 1-octadec-11-enoyl-sn-glycerol 3-phosphate + cis-octadec-11-enoyl-[acyl-carrier protein] (n-C18:1) => acyl carrier protein + 1,2-dioctadec-11-enoyl-sn-glycerol 3-phosphate in the cytosol. 1-octadec-7-enoyl-sn-glycerol 3-phosphate O-acyltransferase (n-C18:1) (EC 2.3.1.51), encoded by U33_RS12050.
- CTP + H+ + 1,2-dioctadec-11-enoyl-sn-glycerol 3-phosphate => CDP-1,2-dioctadec-11-enoylglycerol + Diphosphate in the cytosol. CDP-diacylglycerol synthetase (n-C18:1) (EC 2.7.7.41), encoded by U33_RS09780.
- CDP-1,2-dioctadec-11-enoylglycerol + Glycerol 3-phosphate => CMP + H+ + Phosphatidylglycerophosphate (dioctadec-11-enoyl, n-C18:1) in the cytosol. Phosphatidylglycerol synthase (n-C18:1) (EC 2.7.8.5), encoded by U33_RS09890.
- 1-octadec-11-enoyl-sn-glycerol 3-phosphate + H2O => Glycerol 3-phosphate + H+ + octadecenoate (n-C18:1) in the cytosol. Lysophospholipase L1 (2-acylglycerophosphotidate, n-C18:1) (EC 3.1.1.5), encoded by U33_RS12230 or U33_RS09980.
- fa4coa,Anteiso-C15:0 CoA Anteisopentadecanoyl-CoA + Glycerol 3-phosphate + H+ => 1-anteisopentadecanoyl-sn-glycerol 3-phosphate (12-methyl-tetradecanoyl, anteiso-C15) + CoA in the cytosol. anteisopentadecanoyl-glycerol-3-phosphate O-acyltransferase (EC 2.3.1.15), encoded by U33_RS09615 and U33_RS10240.
- 1-anteisopentadecanoyl-sn-glycerol 3-phosphate (12-methyl-tetradecanoyl, anteiso-C15) + fa4coa,Anteiso-C15:0 CoA Anteisopentadecanoyl-CoA => CoA + H+ + 1,2-dianteisopentadecanoyl-sn-glycerol 3-phosphate (12-methyl-tetradecanoyl, anteiso-C15) in the cytosol. anteisopentadecanoyl-1-acylglycerol-3-phosphate O-acyltransferase (EC 2.3.1.51), encoded by U33_RS12050.
- CTP + H+ + 1,2-dianteisopentadecanoyl-sn-glycerol 3-phosphate (12-methyl-tetradecanoyl, anteiso-C15) => CDP-1,2-dianteisopentadecanoylglycerol (12-methyl-tetradecanoyl, anteiso-C15) + Diphosphate in the cytosol. anteisopentadecanoyl-phosphatidate cytidylyltransferase (EC 2.7.7.41), encoded by U33_RS09780.
- CDP-1,2-dianteisopentadecanoylglycerol (12-methyl-tetradecanoyl, anteiso-C15) + Glycerol 3-phosphate => CMP + H+ + Phosphatidylglycerophosphate (12-methyl-tetradecanoyl, anteiso-C15) in the cytosol. anteisopentadecanoyl-CDPdiacylglycerolsn-glycerol-3-phosphate 3-phosphatidyltransferase (EC 2.7.8.5), encoded by U33_RS09890.
- fa12coa,Anteiso-C17:0 CoA Anteisoheptadecanoyl-CoA + Glycerol 3-phosphate => 1-anteisoheptadecanoyl-sn-glycerol 3-phosphate (14-methyl-hexadecanoyl, anteiso-C17) + CoA in the cytosol. anteisoheptadecanoyl-glycerol-3-phosphate O-acyltransferase (EC 2.3.1.15), encoded by U33_RS09615 and U33_RS10240.
- 1-anteisoheptadecanoyl-sn-glycerol 3-phosphate (14-methyl-hexadecanoyl, anteiso-C17) + fa12coa,Anteiso-C17:0 CoA Anteisoheptadecanoyl-CoA => CoA + 1,2-dianteisoheptadecanoyl-sn-glycerol 3-phosphate (14-methyl-hexadecanoyl, anteiso-C17) in the cytosol. anteisoheptadecanoyl-1-acylglycerol-3-phosphate O-acyltransferase (EC 2.3.1.51), encoded by U33_RS12050.
- CTP + H+ + 1,2-dianteisoheptadecanoyl-sn-glycerol 3-phosphate (14-methyl-hexadecanoyl, anteiso-C17) => CDP-1,2-dianteisoheptadecanoylglycerol (14-methyl-hexadecanoyl, anteiso-C17) + Diphosphate in the cytosol. anteisoheptadecanoyl-phosphatidate cytidylyltransferase (EC 2.7.7.41), encoded by U33_RS09780.
- CDP-1,2-dianteisoheptadecanoylglycerol (14-methyl-hexadecanoyl, anteiso-C17) + Glycerol 3-phosphate => CMP + H+ + Phosphatidylglycerophosphate (14-methyl-hexadecanoyl, anteiso-C17) in the cytosol. anteisoheptadecanoyl-CDPdiacylglycerolsn-glycerol-3-phosphate 3-phosphatidyltransferase (EC 2.7.8.5), encoded by U33_RS09890.
- H2O + Phosphatidylglycerophosphate (14-methyl-hexadecanoyl, anteiso-C17) => Phosphatidylglycerol (14-methyl-hexadecanoyl, anteiso-C17) + phosphate in the cytosol. anteisoheptadecanoyl-Phosphatidylglycerophosphate phosphohydrolase (EC 3.1.3.27), no gene assigned.
- CDP-1,2-dianteisoheptadecanoylglycerol (14-methyl-hexadecanoyl, anteiso-C17) + L-serine => CMP + H+ + Phosphatidylserine (14-methyl-hexadecanoyl, anteiso-C17) in the cytosol. anteisoheptadecanoyl-CDPdiacylglycerol-serine O-phosphatidyltransferase (EC 2.7.8.8), no gene assigned.
- H+ + Phosphatidylserine (14-methyl-hexadecanoyl, anteiso-C17) => CO2 + Phosphatidylethanolamine (14-methyl-hexadecanoyl, anteiso-C17) in the cytosol. anteisoheptadecanoyl-phosphatidylserine decarboxylase (EC 4.1.1.65), no gene assigned.
- H2O + 1,2-dianteisoheptadecanoyl-sn-glycerol 3-phosphate (14-methyl-hexadecanoyl, anteiso-C17) => 1,2-Dianteisoheptadecanoyl-sn-glycerol + phosphate in the cytosol. anteisoheptadecanoyl-phosphatidic acid phosphatase (EC 3.1.3.4), no gene assigned.
- 1,2-Dianteisoheptadecanoyl-sn-glycerol + UDPglucose <=> H+ + Monoglucosyl-1,2 dianteisoheptadecanoylglycerol + UDP in the cytosol. anteisoheptadecanoyl-UDP-glucosyltransferase (monoglucosyl), encoded by U33_RS08575.
- Monoglucosyl-1,2 dianteisoheptadecanoylglycerol + UDPglucose <=> Diglucosyl-1,2 dianteisoheptadecanoylglycerol + H+ + UDP in the cytosol. anteisoheptadecanoyl-UDP-glucosyltransferase (diglucosyl), encoded by U33_RS08575.
- 1,2-Dianteisoheptadecanoyl-sn-glycerol + ATP => ADP + H+ + 1,2-dianteisoheptadecanoyl-sn-glycerol 3-phosphate (14-methyl-hexadecanoyl, anteiso-C17) in the cytosol. anteisoheptadecanoyl-Diacylglycerol kinase (EC 2.7.1.107), encoded by U33_RS11290.
- Glycerol 3-phosphate + H+ + fa1coa,Iso-C14:0 CoA Isotetradecanoyl-CoA => 1-isotetradecanoyl-sn-glycerol 3-phosphate (12-methyl-tridecanoyl, iso-C14) + CoA in the cytosol. isotetradecanoyl-glycerol-3-phosphate O-acyltransferase (EC 2.3.1.15), encoded by U33_RS10240 and U33_RS09615.
- 1-isotetradecanoyl-sn-glycerol 3-phosphate (12-methyl-tridecanoyl, iso-C14) + fa1coa,Iso-C14:0 CoA Isotetradecanoyl-CoA => CoA + H+ + 1,2-diisotetradecanoyl-sn-glycerol 3-phosphate (12-methyl-tridecanoyl, iso-C14) in the cytosol. isotetradecanoyl-1-acylglycerol-3-phosphate O-acyltransferase (EC 2.3.1.51), encoded by U33_RS12050.
- CTP + H+ + 1,2-diisotetradecanoyl-sn-glycerol 3-phosphate (12-methyl-tridecanoyl, iso-C14) => CDP-1,2-diisotetradecanoylglycerol (12-methyl-tridecanoyl, iso-C14) + Diphosphate in the cytosol. isotetradecanoyl-phosphatidate cytidylyltransferase (EC 2.7.7.41), encoded by U33_RS09780.